# Biosynthesis of nucleotide sugars - Geminocystis sp. NIES-3709
KEGG pathway gen01250
Organism: Geminocystis sp. NIES-3709 (Prokaryotes > Bacteria > Cyanobacteriota > Geminocystis)
Derived from the reference map by orthology, which does not show that the pathway is active here.
Class: Pathway map

UDP-MurNAc biosynthesis, Fru-6P => UDP-MurNAc (module M00995, complete in this genome)
1) D-Fructose 6-phosphate => D-Glucosamine 6-phosphate. L-Glutamine + D-Fructose 6-phosphate <=> L-Glutamate + D-Glucosamine 6-phosphate (R00768, EC 2.6.1.16). Catalysed by glutamine---fructose-6-phosphate transaminase (isomerizing): GM3709_173.
2) D-Glucosamine 6-phosphate => alpha-D-Glucosamine 1-phosphate. alpha-D-Glucosamine 1-phosphate <=> D-Glucosamine 6-phosphate (R02060, EC 5.4.2.10). Catalysed by phosphoglucosamine mutase: GM3709_3169.
3) alpha-D-Glucosamine 1-phosphate => N-Acetyl-alpha-D-glucosamine 1-phosphate. Acetyl-CoA + alpha-D-Glucosamine 1-phosphate <=> CoA + N-Acetyl-alpha-D-glucosamine 1-phosphate (R05332, EC 2.3.1.157). Catalysed by bifunctional UDP-N-acetylglucosamine pyrophosphorylase / glucosamine-1-phosphate N-acetyltransferase: GM3709_132.
4) N-Acetyl-alpha-D-glucosamine 1-phosphate => UDP-N-acetyl-alpha-D-glucosamine. UTP + N-Acetyl-alpha-D-glucosamine 1-phosphate <=> Diphosphate + UDP-N-acetyl-alpha-D-glucosamine (R00416, EC 2.7.7.23). Catalysed by bifunctional UDP-N-acetylglucosamine pyrophosphorylase / glucosamine-1-phosphate N-acetyltransferase: GM3709_132.
5) UDP-N-acetyl-alpha-D-glucosamine => UDP-N-acetyl-3-(1-carboxyvinyl)-D-glucosamine. Phosphoenolpyruvate + UDP-N-acetyl-alpha-D-glucosamine <=> UDP-N-acetyl-3-(1-carboxyvinyl)-D-glucosamine + Orthophosphate (R00660, EC 2.5.1.7). Catalysed by UDP-N-acetylglucosamine 1-carboxyvinyltransferase: GM3709_2459.
6) UDP-N-acetyl-3-(1-carboxyvinyl)-D-glucosamine => UDP-N-acetylmuramate. UDP-N-acetylmuramate + NAD+ <=> UDP-N-acetyl-3-(1-carboxyvinyl)-D-glucosamine + NADH + H+ (R03191, EC 1.3.1.98). Catalysed by UDP-N-acetylmuramate dehydrogenase: GM3709_874. Alternatively: UDP-N-acetylmuramate + NADP+ <=> UDP-N-acetyl-3-(1-carboxyvinyl)-D-glucosamine + NADPH + H+ (R03192, EC 1.3.1.98). Catalysed by UDP-N-acetylmuramate dehydrogenase: GM3709_874.

GDP-D-Rha4N biosynthesis, Fru-6P => GDP-D-Rha4N (module M01006, complete in this genome)
1) D-Fructose 6-phosphate <=> D-Mannose 6-phosphate. D-Mannose 6-phosphate <=> D-Fructose 6-phosphate (R00772, EC 5.3.1.8). Catalysed by mannose-6-phosphate isomerase: GM3709_2625, GM3709_2986.
2) D-Mannose 6-phosphate <=> D-Mannose 1-phosphate (R01818, EC 5.4.2.8). Catalysed by mannose-1-phosphate guanylyltransferase / phosphomannomutase: GM3709_205.
3) D-Mannose 1-phosphate => GDP-mannose. GTP + D-Mannose 1-phosphate <=> Diphosphate + GDP-mannose (R00885, EC 2.7.7.13). Catalysed by mannose-1-phosphate guanylyltransferase: GM3709_2737; mannose-1-phosphate guanylyltransferase: GM3709_432; mannose-1-phosphate guanylyltransferase / phosphomannomutase: GM3709_205.
4) GDP-mannose => GDP-4-dehydro-6-deoxy-D-mannose. GDP-mannose <=> GDP-4-dehydro-6-deoxy-D-mannose + H2O (R00888, EC 4.2.1.47). Catalysed by GDPmannose 4,6-dehydratase: GM3709_113.
5) GDP-4-dehydro-6-deoxy-D-mannose => GDP-4-amino-4,6-dideoxy-alpha-D-mannose. GDP-4-amino-4,6-dideoxy-alpha-D-mannose + 2-Oxoglutarate <=> GDP-4-dehydro-6-deoxy-D-mannose + L-Glutamate (R10460, EC 2.6.1.102). Catalysed by perosamine synthetase: GM3709_2430.

dTDP-L-Rha biosynthesis, Glc-1P => dTDP-L-Rha (module M00793, complete in this genome)
1) D-Glucose 1-phosphate => dTDP-glucose. dTTP + D-Glucose 1-phosphate <=> Diphosphate + dTDP-glucose (R02328, EC 2.7.7.24). Catalysed by glucose-1-phosphate thymidylyltransferase: GM3709_475.
2) dTDP-glucose => dTDP-4-oxo-6-deoxy-D-glucose. dTDP-glucose <=> dTDP-4-oxo-6-deoxy-D-glucose + H2O (R06513, EC 4.2.1.46). Catalysed by dTDP-glucose 4,6-dehydratase: GM3709_1238.
3) dTDP-4-oxo-6-deoxy-D-glucose <=> dTDP-4-dehydro-beta-L-rhamnose (R06514, EC 5.1.3.13). Catalysed by dTDP-4-dehydrorhamnose 3,5-epimerase: GM3709_2975, GM3709_402.
4) dTDP-4-dehydro-beta-L-rhamnose => dTDP-L-rhamnose. dTDP-L-rhamnose + NADP+ <=> dTDP-4-dehydro-beta-L-rhamnose + NADPH + H+ (R02777, EC 1.1.1.133). Catalysed by dTDP-4-dehydrorhamnose reductase: GM3709_1656, GM3709_323.

GDP-DDmanHep biosynthesis, sedoheptulose-7P => GDP-DDmanHep (module M01028, complete in this genome)
1) Sedoheptulose 7-phosphate <=> D-glycero-alpha-D-manno-Heptose 7-phosphate (R09769, EC 5.3.1.28). Catalysed by D-sedoheptulose 7-phosphate isomerase: GM3709_2089.
2) D-glycero-alpha-D-manno-Heptose 7-phosphate => D-glycero-alpha-D-manno-Heptose 1,7-bisphosphate. D-glycero-alpha-D-manno-Heptose 7-phosphate + ATP <=> D-glycero-alpha-D-manno-Heptose 1,7-bisphosphate + ADP (R09770, EC 2.7.1.168). Catalysed by D-glycero-alpha-D-manno-heptose-7-phosphate kinase: GM3709_2003.
3) D-glycero-alpha-D-manno-Heptose 1,7-bisphosphate => D-glycero-alpha-D-manno-Heptose 1-phosphate. D-glycero-alpha-D-manno-Heptose 1,7-bisphosphate + H2O <=> D-glycero-alpha-D-manno-Heptose 1-phosphate + Orthophosphate (R09771, EC 3.1.3.83). Catalysed by D-glycero-D-manno-heptose 1,7-bisphosphate phosphatase: GM3709_1387.
4) D-glycero-alpha-D-manno-Heptose 1-phosphate => GDP-D-glycero-alpha-D-manno-heptose. D-glycero-alpha-D-manno-Heptose 1-phosphate + GTP <=> GDP-D-glycero-alpha-D-manno-heptose + Diphosphate (R09772, EC 2.7.7.71). Catalysed by D-glycero-alpha-D-manno-heptose 1-phosphate guanylyltransferase: GM3709_95.

UDP-Glc biosynthesis, Glc => UDP-Glc (module M00549, complete in this genome)
1) alpha-D-Glucose => alpha-D-Glucose 6-phosphate. ATP + alpha-D-Glucose <=> ADP + alpha-D-Glucose 6-phosphate (R01786, EC 2.7.1.2). Catalysed by glucokinase: GM3709_2768.
2) alpha-D-Glucose 6-phosphate => D-Glucose 1-phosphate. D-Glucose 1-phosphate <=> alpha-D-Glucose 6-phosphate (R00959, EC 5.4.2.2). Catalysed by phosphoglucomutase: GM3709_2139.
3) D-Glucose 1-phosphate => UDP-glucose. Reaction R00289. No gene is listed for this step.

UDP-GlcA/GalA biosynthesis, UDP-Glc => UDP-GlcA => UDP-GalA (module M00999, complete in this genome)
1) UDP-glucose => UDP-glucuronate. UDP-glucose + H2O + 2 NAD+ <=> UDP-glucuronate + 2 NADH + 2 H+ (R00286, EC 1.1.1.22). Catalysed by UDPglucose 6-dehydrogenase: GM3709_1209.
2) UDP-glucuronate <=> UDP-D-galacturonate (R01385, EC 5.1.3.6). Catalysed by UDP-glucuronate 4-epimerase: GM3709_2114.

CDP-Tyv biosynthesis, Glc-1P => CDP-Par => CDP-Tyv (module M01029, partly present)
1) D-Glucose 1-phosphate => CDP-glucose. CTP + D-Glucose 1-phosphate <=> Diphosphate + CDP-glucose (R00956, EC 2.7.7.33). Catalysed by glucose-1-phosphate cytidylyltransferase: GM3709_405.
2) CDP-glucose => CDP-4-dehydro-6-deoxy-D-glucose. CDP-glucose <=> CDP-4-dehydro-6-deoxy-D-glucose + H2O (R02426, EC 4.2.1.45). Catalysed by CDP-glucose 4,6-dehydratase: GM3709_404.
3) CDP-4-dehydro-6-deoxy-D-glucose => CDP-4-dehydro-3,6-dideoxy-D-glucose. Reaction R03391 or R03392. No gene is listed for this step.
4) CDP-4-dehydro-3,6-dideoxy-D-glucose => CDP-3,6-dideoxy-D-glucose. Reaction R04265. No gene is listed for this step.
5) CDP-3,6-dideoxy-D-glucose <=> CDP-3,6-dideoxy-D-mannose (R04266, EC 5.1.3.10). Catalysed by CDP-paratose 2-epimerase: GM3709_1319, GM3709_1323.

Further reactions
- Sedoheptulose 7-phosphate <=> D-glycero-beta-D-manno-Heptose 7-phosphate (R05645, EC 5.3.1.28). Catalysed by D-sedoheptulose 7-phosphate isomerase: GM3709_2089.
- D-glycero-beta-D-manno-Heptose 1,7-bisphosphate => D-glycero-beta-D-manno-Heptose 1-phosphate. D-glycero-beta-D-manno-Heptose 1,7-bisphosphate + H2O <=> D-glycero-beta-D-manno-Heptose 1-phosphate + Orthophosphate (R05647, EC 3.1.3.82). Catalysed by D-glycero-D-manno-heptose 1,7-bisphosphate phosphatase: GM3709_1387.
- 1,6-Anhydro-N-acetyl-beta-muramate => N-Acetylmuramic acid 6-phosphate. ATP + 1,6-Anhydro-N-acetyl-beta-muramate + H2O <=> ADP + N-Acetylmuramic acid 6-phosphate (R12755, EC 2.7.1.170). Catalysed by anhydro-N-acetylmuramic acid kinase: GM3709_1639.
- UDP-glucuronate => UDP-D-xylose. UDP-glucuronate <=> UDP-D-xylose + CO2 (R01384, EC 4.1.1.35). Catalysed by UDP-glucuronate decarboxylase: GM3709_747.
- N,N'-Diacetyllegionaminate => CMP-N,N'-diacetyllegionaminate. CTP + N,N'-Diacetyllegionaminate <=> CMP-N,N'-diacetyllegionaminate + Diphosphate (R10182, EC 2.7.7.82). Catalysed by CMP-N,N'-diacetyllegionaminic acid synthase: GM3709_1255.
- GDP-4-dehydro-6-deoxy-D-mannose => GDP-L-fucose. GDP-L-fucose + NADP+ <=> GDP-4-dehydro-6-deoxy-D-mannose + NADPH + H+ (R05692, EC 1.1.1.271). Catalysed by GDP-L-fucose synthase: GM3709_114, GM3709_1600.
- UDP-N-acetyl-alpha-D-glucosamine <=> UDP-N-acetyl-D-mannosamine (R00420, EC 5.1.3.14). Catalysed by UDP-N-acetylglucosamine 2-epimerase (non-hydrolysing): GM3709_2246.
- UDP-glucose <=> UDP-alpha-D-galactose (R00291, EC 5.1.3.2). Catalysed by UDP-glucose 4-epimerase: GM3709_3573.
- D-Glucose 1-phosphate => ADP-glucose. ATP + D-Glucose 1-phosphate <=> Diphosphate + ADP-glucose (R00948, EC 2.7.7.27). Catalysed by glucose-1-phosphate adenylyltransferase: GM3709_2004.
- alpha-D-Glucose 6-phosphate <=> D-Fructose 6-phosphate (R13199, EC 5.3.1.9). Catalysed by glucose-6-phosphate isomerase: GM3709_2146.
- UDP-glucose => UDP-6-sulfoquinovose. UDP-glucose + Sulfite <=> UDP-6-sulfoquinovose + H2O (R05775, EC 3.13.1.1). Catalysed by UDP-sulfoquinovose synthase: GM3709_370.
- D-Fructose => D-Fructose 6-phosphate. ATP + D-Fructose <=> ADP + D-Fructose 6-phosphate (R00760, EC 2.7.1.4). Catalysed by fructokinase: GM3709_2446.

Modules complete in this genome
- UDP-Glc biosynthesis, Glc => UDP-Glc (M00549)
- dTDP-L-Rha biosynthesis, Glc-1P => dTDP-L-Rha (M00793)
- UDP-GlcNAc biosynthesis, prokaryotes, Fru-6P => UDP-GlcNAc (M00909)
- UDP-MurNAc biosynthesis, Fru-6P => UDP-MurNAc (M00995)
- GDP-L-Fuc biosynthesis, GDP-Man => GDP-L-Fuc (M01016)
- GDP-DDmanHep biosynthesis, sedoheptulose-7P => GDP-DDmanHep (M01028)
- UDP-GlcA/GalA biosynthesis, UDP-Glc => UDP-GlcA => UDP-GalA (M00999)
- GDP-D-Rha4N biosynthesis, Fru-6P => GDP-D-Rha4N (M01006)
- GDP-Man biosynthesis, Fru-6P => GDP-Man (M01000)
